A KEGG organism pathway
Organism: Alteromonas mediterranea DE1 (Prokaryotes > Bacteria > other Gammaproteobacteria > Alteromonas) (part 1 of 2)
Derived from the reference map by orthology, which does not show that the pathway is active here.

Reaction sequence 1:
1. beta-D-Glucose 6-phosphate <=> D-Glucono-1,5-lactone 6-phosphate. beta-D-Glucose 6-phosphate + NADP+ <=> D-Glucono-1,5-lactone 6-phosphate + NADPH + H+ (R02736, EC 1.1.1.363, 1.1.1.49). Catalysed by glucose-6-phosphate 1-dehydrogenase: amad1_12170, amad1_12245, amad1_20330. Alternatively: beta-D-Glucose 6-phosphate + NAD+ <=> D-Glucono-1,5-lactone 6-phosphate + NADH + H+ (R10907, EC 1.1.1.363). Catalysed by glucose-6-phosphate 1-dehydrogenase: amad1_12170, amad1_12245, amad1_20330.
2. D-Glucono-1,5-lactone 6-phosphate <=> 6-Phospho-D-gluconate. D-Glucono-1,5-lactone 6-phosphate + H2O <=> 6-Phospho-D-gluconate (R02035, EC 3.1.1.31). Catalysed by 6-phosphogluconolactonase: amad1_12165, amad1_12240, amad1_20325.
3. 6-Phospho-D-gluconate <=> D-Ribulose 5-phosphate. 6-Phospho-D-gluconate + NADP+ <=> D-Ribulose 5-phosphate + CO2 + NADPH + H+ (R01528, EC 1.1.1.44). Catalysed by 6-phosphogluconate dehydrogenase: amad1_12120. Alternatively: 6-Phospho-D-gluconate + NAD+ <=> D-Ribulose 5-phosphate + CO2 + NADH + H+ (R10221, EC 1.1.1.343). Catalysed by 6-phosphogluconate dehydrogenase: amad1_12120.
4. D-Ribulose 5-phosphate <=> D-Xylulose 5-phosphate (R01529, EC 5.1.3.1). Catalysed by ribulose-phosphate 3-epimerase: amad1_02265.
5. From the product of step 3: D-Ribulose 5-phosphate <=> D-Ribose 5-phosphate. D-Ribose 5-phosphate <=> D-Ribulose 5-phosphate (R01056, EC 5.3.1.6). Catalysed by ribose 5-phosphate isomerase A: amad1_14920.
6. D-Ribose 5-phosphate + D-Xylulose 5-phosphate <=> Sedoheptulose 7-phosphate + D-Glyceraldehyde 3-phosphate. Sedoheptulose 7-phosphate + D-Glyceraldehyde 3-phosphate <=> D-Ribose 5-phosphate + D-Xylulose 5-phosphate (R01641, EC 2.2.1.1). Catalysed by transketolase: amad1_04065, amad1_19765.
7. Sedoheptulose 7-phosphate + D-Glyceraldehyde 3-phosphate <=> D-Erythrose 4-phosphate + D-Fructose 6-phosphate (R08575, EC 2.2.1.2). Catalysed by transaldolase: amad1_15390, amad1_19780.
8. D-Erythrose 4-phosphate + D-Xylulose 5-phosphate <=> D-Fructose 6-phosphate + D-Glyceraldehyde 3-phosphate. D-Fructose 6-phosphate + D-Glyceraldehyde 3-phosphate <=> D-Erythrose 4-phosphate + D-Xylulose 5-phosphate (R01067, EC 2.2.1.1). Catalysed by transketolase: amad1_04065, amad1_19765.
9. D-Fructose 6-phosphate <=> alpha-D-Glucose 6-phosphate. alpha-D-Glucose 6-phosphate <=> D-Fructose 6-phosphate (R13199, EC 5.3.1.9). Catalysed by glucose-6-phosphate isomerase: pgi (amad1_15395).
10. alpha-D-Glucose 6-phosphate <=> beta-D-Glucose 6-phosphate (R02739, EC 5.1.3.15, 5.3.1.9). Catalysed by glucose-6-phosphate 1-epimerase: amad1_12145; glucose-6-phosphate isomerase: pgi.

Reaction sequence 2:
1. Oxaloacetate + Propanoyl-CoA <=> 2-Methylcitrate. 2-Methylcitrate + CoA <=> Propanoyl-CoA + Oxaloacetate + H2O (R00931, EC 2.3.3.5). Catalysed by 2-methylcitrate synthase: amad1_15635.
2. 2-Methylcitrate <=> 2-Methyl-trans-aconitate. 2-Methylcitrate <=> 2-Methyl-trans-aconitate + H2O (R11263, EC 4.2.1.117). Catalysed by 2-methylcitrate dehydratase (2-methyl-trans-aconitate forming): amad1_15640.
3. 2-Methyl-trans-aconitate <=> (Z)-But-2-ene-1,2,3-tricarboxylate (R11264, EC 5.3.3.-). Catalysed by 2-methylaconitate isomerase: amad1_15645.
4. (Z)-But-2-ene-1,2,3-tricarboxylate <=> (2S,3R)-3-Hydroxybutane-1,2,3-tricarboxylate. (2S,3R)-3-Hydroxybutane-1,2,3-tricarboxylate <=> (Z)-But-2-ene-1,2,3-tricarboxylate + H2O (R04425, EC 4.2.1.99). Catalysed by aconitate hydratase 2 / 2-methylisocitrate dehydratase: amad1_03635, amad1_03655; aconitate hydratase A / 2-methylisocitrate dehydratase: amad1_01990.
5. (2S,3R)-3-Hydroxybutane-1,2,3-tricarboxylate <=> Succinate. (2S,3R)-3-Hydroxybutane-1,2,3-tricarboxylate <=> Pyruvate + Succinate (R00409, EC 4.1.3.30). Catalysed by isocitrate/methylisocitrate lyase: amad1_13955; methylisocitrate lyase: prpB (amad1_15630).
6. Succinate <=> Fumarate. Quinone + Succinate <=> Hydroquinone + Fumarate (R02164, EC 1.3.5.1). Catalysed by succinate dehydrogenase flavoprotein subunit: sdhA (amad1_10290); succinate dehydrogenase iron-sulfur subunit: amad1_10295; succinate dehydrogenase cytochrome b subunit: amad1_10280; succinate dehydrogenase membrane anchor subunit: amad1_10285.
7. Fumarate <=> (S)-Malate. (S)-Malate <=> Fumarate + H2O (R01082, EC 4.2.1.2). Catalysed by fumarate hydratase, class I: amad1_10620; fumarate hydratase, class II: amad1_15855.
8. (S)-Malate <=> Oxaloacetate. (S)-Malate + NAD+ <=> Oxaloacetate + NADH + H+ (R00342, EC 1.1.1.37). Catalysed by malate dehydrogenase: amad1_17410.

Reaction sequence 3:
1. beta-D-Glucose 6-phosphate <=> D-Glucono-1,5-lactone 6-phosphate. Reaction R02736 (amad1_12170, amad1_12245, amad1_20330), as in step 1 of reaction sequence 1.
2. D-Glucono-1,5-lactone 6-phosphate <=> 6-Phospho-D-gluconate. Reaction R02035 (amad1_12165, amad1_12240, amad1_20325), as in step 2 of reaction sequence 1.
3. 6-Phospho-D-gluconate <=> 2-Dehydro-3-deoxy-6-phospho-D-gluconate. 6-Phospho-D-gluconate <=> 2-Dehydro-3-deoxy-6-phospho-D-gluconate + H2O (R02036, EC 4.2.1.12). Catalysed by phosphogluconate dehydratase: amad1_12160, amad1_12235, amad1_20320.
4. 2-Dehydro-3-deoxy-6-phospho-D-gluconate <=> D-Glyceraldehyde 3-phosphate + Pyruvate (R05605, EC 4.1.2.14). Catalysed by 2-dehydro-3-deoxyphosphogluconate aldolase / (4S)-4-hydroxy-2-oxoglutarate aldolase: amad1_12150, amad1_12225, amad1_20310.

Reaction sequence 4:
1. Sulfate <=> Adenylyl sulfate. ATP + Sulfate <=> Diphosphate + Adenylyl sulfate (R00529, EC 2.7.7.4). Catalysed by sulfate adenylyltransferase subunit 1: amad1_06590; sulfate adenylyltransferase subunit 2: amad1_06605.
2. Adenylyl sulfate <=> 3'-Phosphoadenylyl sulfate. ATP + Adenylyl sulfate <=> ADP + 3'-Phosphoadenylyl sulfate (R00509, EC 2.7.1.25). Catalysed by adenylylsulfate kinase: amad1_06600.
3. 3'-Phosphoadenylyl sulfate <=> Sulfite. Thioredoxin + 3'-Phosphoadenylyl sulfate <=> Thioredoxin disulfide + Sulfite + Adenosine 3',5'-bisphosphate (R02021, EC 1.8.4.8). Catalysed by phosphoadenosine phosphosulfate reductase: amad1_16975.
4. Sulfite <=> Hydrogen sulfide. Hydrogen sulfide + 3 NADP+ + 3 H2O <=> Sulfite + 3 NADPH + 3 H+ (R00858, EC 1.8.1.2). Catalysed by sulfite reductase (NADPH) flavoprotein alpha-component: amad1_16985; sulfite reductase (NADPH) hemoprotein beta-component: amad1_16980.

Reaction sequence 5:
1. Acetyl-CoA <=> Acetyl phosphate. Acetyl-CoA + Orthophosphate <=> CoA + Acetyl phosphate (R00230, EC 2.3.1.8). Catalysed by phosphate acetyltransferase: amad1_07570.
2. Acetyl phosphate <=> Acetate. ATP + Acetate <=> ADP + Acetyl phosphate (R00315, EC 2.7.2.1). Catalysed by acetate kinase: amad1_07565, amad1_16660, amad1_16780.

Reaction sequence 6 (genes listed for only part of it):
1. CO2 + D-Ribulose 1,5-bisphosphate <=> 3-Phospho-D-glycerate. Reaction R00024. No gene is listed for this step.
2. 3-Phospho-D-glycerate <=> 3-Phospho-D-glyceroyl phosphate. ATP + 3-Phospho-D-glycerate <=> ADP + 3-Phospho-D-glyceroyl phosphate (R01512, EC 2.7.2.3). Catalysed by phosphoglycerate kinase: pgk (amad1_04075).
3. 3-Phospho-D-glyceroyl phosphate <=> D-Glyceraldehyde 3-phosphate. D-Glyceraldehyde 3-phosphate + Orthophosphate + NAD+ <=> 3-Phospho-D-glyceroyl phosphate + NADH + H+ (R01061, EC 1.2.1.12). Catalysed by glyceraldehyde 3-phosphate dehydrogenase (phosphorylating): amad1_12105, amad1_12140.
4. D-Glyceraldehyde 3-phosphate <=> Glycerone phosphate (R01015, EC 5.3.1.1). Catalysed by triosephosphate isomerase (TIM): amad1_09845.
5. D-Glyceraldehyde 3-phosphate + Glycerone phosphate <=> D-Fructose 1,6-bisphosphate. D-Fructose 1,6-bisphosphate <=> Glycerone phosphate + D-Glyceraldehyde 3-phosphate (R01068, EC 4.1.2.13). Catalysed by fructose-bisphosphate aldolase, class I: amad1_04080.
6. D-Fructose 1,6-bisphosphate <=> D-Fructose 6-phosphate. D-Fructose 1,6-bisphosphate + H2O <=> D-Fructose 6-phosphate + Orthophosphate (R00762, EC 3.1.3.11). Catalysed by fructose-1,6-bisphosphatase I: amad1_01045.
7. D-Fructose 6-phosphate + D-Glyceraldehyde 3-phosphate <=> D-Erythrose 4-phosphate + D-Xylulose 5-phosphate. Reaction R01067 (amad1_04065, amad1_19765), as in step 8 of reaction sequence 1.
8. D-Erythrose 4-phosphate + Glycerone phosphate <=> Sedoheptulose 1,7-bisphosphate. Sedoheptulose 1,7-bisphosphate <=> Glycerone phosphate + D-Erythrose 4-phosphate (R01829, EC 4.1.2.13). Catalysed by fructose-bisphosphate aldolase, class I: amad1_04080.
9. From the product of step 7: D-Erythrose 4-phosphate + D-Fructose 6-phosphate <=> Sedoheptulose 7-phosphate + D-Glyceraldehyde 3-phosphate. Reaction R08575 (amad1_15390, amad1_19780), as in step 7 of reaction sequence 1.
10. From the product of step 8: Sedoheptulose 1,7-bisphosphate <=> Sedoheptulose 7-phosphate. Reaction R01845. No gene is listed for this step.
11. Sedoheptulose 7-phosphate + D-Glyceraldehyde 3-phosphate <=> D-Ribose 5-phosphate + D-Xylulose 5-phosphate. Reaction R01641 (amad1_04065, amad1_19765), as in step 6 of reaction sequence 1.
12. D-Ribose 5-phosphate <=> D-Ribulose 5-phosphate. Reaction R01056 (amad1_14920), as in step 5 of reaction sequence 1.
13. From the product of step 11: D-Xylulose 5-phosphate <=> D-Ribulose 5-phosphate. Reaction R01529 (amad1_02265), as in step 4 of reaction sequence 1.
14. D-Ribulose 5-phosphate <=> D-Ribulose 1,5-bisphosphate. ATP + D-Ribulose 5-phosphate <=> ADP + D-Ribulose 1,5-bisphosphate (R01523, EC 2.7.1.19). Catalysed by phosphoribulokinase: amad1_19480.

Reaction sequence 7 (genes listed for only part of it):
1. Acetyl-CoA <=> Pyruvate. Reaction R01196 or R10866. No gene is listed for this step.
2. Pyruvate <=> Phosphoenolpyruvate. ATP + Pyruvate + H2O <=> AMP + Phosphoenolpyruvate + Orthophosphate (R00199, EC 2.7.9.2). Catalysed by pyruvate, water dikinase: amad1_09575.
3. Phosphoenolpyruvate <=> Oxaloacetate. Orthophosphate + Oxaloacetate <=> H2O + Phosphoenolpyruvate + CO2 (R00345, EC 4.1.1.31). Catalysed by phosphoenolpyruvate carboxylase: amad1_17390.
4. Oxaloacetate <=> (S)-Malate. Reaction R00342 (amad1_17410), as in step 8 of reaction sequence 2.
5. (S)-Malate <=> Fumarate. Reaction R01082 (amad1_10620, amad1_15855), as in step 7 of reaction sequence 2.
6. Fumarate <=> Succinate. Reaction R02164 (sdhA, amad1_10295, amad1_10280, amad1_10285), as in step 6 of reaction sequence 2.
7. Succinate <=> Succinyl-CoA. ATP + Succinate + CoA <=> ADP + Orthophosphate + Succinyl-CoA (R00405, EC 6.2.1.5). Catalysed by succinyl-CoA synthetase alpha subunit: amad1_10315; succinyl-CoA synthetase beta subunit: amad1_10310.
8. Succinyl-CoA <=> 2-Oxoglutarate. Reaction R01197. No gene is listed for this step.
9. 2-Oxoglutarate <=> Isocitrate. Isocitrate + NADP+ <=> 2-Oxoglutarate + CO2 + NADPH + H+ (R00267, EC 1.1.1.42). Catalysed by isocitrate dehydrogenase: amad1_09645.
10. Isocitrate <=> cis-Aconitate. Isocitrate <=> cis-Aconitate + H2O (R01900, EC 4.2.1.3). Catalysed by aconitate hydratase: amad1_01990; aconitate hydratase 2 / 2-methylisocitrate dehydratase: amad1_03635, amad1_03655.
11. cis-Aconitate <=> Citrate. Citrate <=> cis-Aconitate + H2O (R01325, EC 4.2.1.3). Catalysed by aconitate hydratase: amad1_01990; aconitate hydratase 2 / 2-methylisocitrate dehydratase: amad1_03635, amad1_03655.
12. Citrate <=> (3S)-Citryl-CoA. Reaction R01322. No gene is listed for this step.
13. (3S)-Citryl-CoA <=> Oxaloacetate + Acetyl-CoA. Reaction R00354. No gene is listed for this step.

Reaction sequence 8 (genes listed for only part of it):
1. Glycine <=> L-Serine. 5,10-Methylenetetrahydrofolate + Glycine + H2O <=> Tetrahydrofolate + L-Serine (R00945, EC 2.1.2.1). Catalysed by glycine hydroxymethyltransferase: glyA (amad1_13365).
2. L-Serine <=> Hydroxypyruvate. L-Serine + Glyoxylate <=> Hydroxypyruvate + Glycine (R00588, EC 2.6.1.45). Catalysed by alanine-glyoxylate transaminase / serine-glyoxylate transaminase / serine-pyruvate transaminase: amad1_10675.
3. Hydroxypyruvate <=> D-Glycerate. D-Glycerate + NAD+ <=> Hydroxypyruvate + NADH + H+ (R01388, EC 1.1.1.29). Catalysed by glycerate dehydrogenase: amad1_20025.
4. D-Glycerate <=> 2-Phospho-D-glycerate. D-Glycerate + ATP <=> 2-Phospho-D-glycerate + ADP (R08572, EC 2.7.1.165). Catalysed by glycerate 2-kinase: amad1_15660.
5. 2-Phospho-D-glycerate <=> Phosphoenolpyruvate. 2-Phospho-D-glycerate <=> Phosphoenolpyruvate + H2O (R00658, EC 4.2.1.11). Catalysed by enolase 1/2/3: amad1_04580.
6. Phosphoenolpyruvate <=> Oxaloacetate. Reaction R00345 (amad1_17390), as in step 3 of reaction sequence 7.
7. Oxaloacetate <=> (S)-Malate. Reaction R00342 (amad1_17410), as in step 8 of reaction sequence 2.
8. (S)-Malate <=> L-Malyl-CoA. Reaction R01256. No gene is listed for this step.
9. L-Malyl-CoA <=> Glyoxylate. Reaction R00473. No gene is listed for this step.
10. Glyoxylate <=> Glycine. Reaction R00588 (amad1_10675), as in step 2 of reaction sequence 8.

Reaction sequence 9 (genes listed for only part of it):
1. S,S-Dimethyl-beta-propiothetin <=> Dimethyl sulfide + 3-Hydroxypropanoate. Reaction R13452. No gene is listed for this step.
2. 3-Hydroxypropanoate <=> 3-Oxopropanoate (R13457). Catalysed by 3-hydroxypropionate dehydrogenase: amad1_07455.
3. 3-Oxopropanoate <=> Acetyl-CoA. 3-Oxopropanoate + CoA + NAD+ <=> Acetyl-CoA + CO2 + NADH + H+ (R00705, EC 1.2.1.18, 1.2.1.27). Catalysed by malonate-semialdehyde dehydrogenase (acetylating) / methylmalonate-semialdehyde dehydrogenase: amad1_16530, amad1_17270. Alternatively: 3-Oxopropanoate + CoA + NADP+ <=> Acetyl-CoA + CO2 + NADPH + H+ (R00706, EC 1.2.1.18). Catalysed by malonate-semialdehyde dehydrogenase (acetylating) / methylmalonate-semialdehyde dehydrogenase: amad1_16530, amad1_17270.

Reaction sequence 10:
1. Nitrate <=> Nitrite. Nitrite + Acceptor + H2O <=> Nitrate + Reduced acceptor (R00798, EC 1.7.99.-). Catalysed by assimilatory nitrate reductase catalytic subunit: amad1_03335.
2. Nitrite <=> Ammonia. Ammonia + 3 NAD+ + 2 H2O <=> Nitrite + 3 NADH + 3 H+ (R00787, EC 1.7.1.15). Catalysed by nitrite reductase (NADH) large subunit: amad1_03325; nitrite reductase (NADH) small subunit: amad1_03330.

Further reactions:
  Acetyl-CoA <=> Malonyl-CoA. ATP + Acetyl-CoA + HCO3- <=> ADP + Orthophosphate + Malonyl-CoA (R00742, EC 6.4.1.2). Catalysed by acetyl-CoA carboxylase, biotin carboxylase subunit: amad1_19375; acetyl-CoA carboxylase carboxyl transferase subunit alpha: amad1_04905; acetyl-CoA carboxylase carboxyl transferase subunit beta: amad1_12655; acetyl-CoA carboxylase biotin carboxyl carrier protein: amad1_19370.
  3-Hydroxypropionyl-CoA <=> Propenoyl-CoA. 3-Hydroxypropionyl-CoA <=> Propenoyl-CoA + H2O (R03045, EC 4.2.1.17). Catalysed by 3-hydroxyacyl-CoA dehydrogenase / enoyl-CoA hydratase / 3-hydroxybutyryl-CoA epimerase: fadJ (amad1_06670); 3-hydroxyacyl-CoA dehydrogenase / enoyl-CoA hydratase / 3-hydroxybutyryl-CoA epimerase / enoyl-CoA isomerase: fadB (amad1_02940).
  Propenoyl-CoA <=> Propanoyl-CoA. Propanoyl-CoA + NADP+ <=> Propenoyl-CoA + NADPH + H+ (R00919, EC 1.3.1.-). Catalysed by acrylyl-CoA reductase (NADPH): amad1_12585.
  Crotonoyl-CoA <=> (S)-3-Hydroxybutanoyl-CoA. (S)-3-Hydroxybutanoyl-CoA <=> Crotonoyl-CoA + H2O (R03026, EC 4.2.1.17). Catalysed by 3-hydroxyacyl-CoA dehydrogenase / enoyl-CoA hydratase / 3-hydroxybutyryl-CoA epimerase: fadJ; 3-hydroxyacyl-CoA dehydrogenase / enoyl-CoA hydratase / 3-hydroxybutyryl-CoA epimerase / enoyl-CoA isomerase: fadB.
  (S)-3-Hydroxybutanoyl-CoA <=> Acetoacetyl-CoA. (S)-3-Hydroxybutanoyl-CoA + NAD+ <=> Acetoacetyl-CoA + NADH + H+ (R01975, EC 1.1.1.35). Catalysed by 3-hydroxyacyl-CoA dehydrogenase / enoyl-CoA hydratase / 3-hydroxybutyryl-CoA epimerase: fadJ; 3-hydroxyacyl-CoA dehydrogenase / enoyl-CoA hydratase / 3-hydroxybutyryl-CoA epimerase / enoyl-CoA isomerase: fadB; 3-hydroxyacyl-CoA dehydrogenase: amad1_09180.
  Acetoacetyl-CoA <=> Acetyl-CoA. 2 Acetyl-CoA <=> CoA + Acetoacetyl-CoA (R00238, EC 2.3.1.16, 2.3.1.9). Catalysed by acetyl-CoA C-acetyltransferase: amad1_08490, amad1_09185; acetyl-CoA acyltransferase: amad1_09185, fadA (amad1_02935), fadI (amad1_06665).
  2-Hydroxy-2,4-pentadienoate <=> 4-Hydroxy-2-oxopentanoate. 2-Hydroxy-2,4-pentadienoate + H2O <=> 4-Hydroxy-2-oxopentanoate (R02601, EC 4.2.1.80). Catalysed by 2-keto-4-pentenoate hydratase: amad1_16620.
  Oxaloacetate + Acetyl-CoA <=> Citrate. Citrate + CoA <=> Acetyl-CoA + H2O + Oxaloacetate (R00351, EC 2.3.3.1, 2.3.3.5). Catalysed by citrate synthase: amad1_10275; 2-methylcitrate synthase: amad1_15635.
  Isocitrate <=> Oxalosuccinate. Isocitrate + NADP+ <=> Oxalosuccinate + NADPH + H+ (R01899, EC 1.1.1.42). Catalysed by isocitrate dehydrogenase: amad1_09645.
  Oxalosuccinate <=> 2-Oxoglutarate. Oxalosuccinate <=> 2-Oxoglutarate + CO2 (R00268, EC 1.1.1.42). Catalysed by isocitrate dehydrogenase: amad1_09645.
  2-Oxoglutarate <=> L-Glutamate. L-Glutamate + NADP+ + H2O <=> 2-Oxoglutarate + Ammonia + NADPH + H+ (R00248, EC 1.4.1.13, 1.4.1.4). Catalysed by glutamate dehydrogenase (NADP+): amad1_09870, amad1_14630; glutamate synthase (NADPH) large chain: gltB (amad1_15715); glutamate synthase (NADPH) small chain: gltD (amad1_15720).
  5-Oxopentanoate <=> Glutarate. 5-Oxopentanoate + NAD+ + H2O <=> Glutarate + NADH + H+ (R02401, EC 1.2.1.20). Catalysed by succinate-semialdehyde dehydrogenase / glutarate-semialdehyde dehydrogenase: amad1_19600.
  L-Lysine <=> D-Lysine (R00460, EC 5.1.1.10). Catalysed by amino-acid racemase: amad1_19865.
  5-Carboxy-2-pentenoyl-CoA <=> (3S)-3-Hydroxyadipyl-CoA. 5-Carboxy-2-pentenoyl-CoA + H2O <=> (3S)-3-Hydroxyadipyl-CoA (R06942, EC 4.2.1.17). Catalysed by 3-hydroxyacyl-CoA dehydrogenase / enoyl-CoA hydratase / 3-hydroxybutyryl-CoA epimerase: fadJ; 3-hydroxyacyl-CoA dehydrogenase / enoyl-CoA hydratase / 3-hydroxybutyryl-CoA epimerase / enoyl-CoA isomerase: fadB.
  (3S)-3-Hydroxyadipyl-CoA <=> 3-Oxoadipyl-CoA. (3S)-3-Hydroxyadipyl-CoA + NAD+ <=> 3-Oxoadipyl-CoA + NADH + H+ (R06941, EC 1.1.1.35). Catalysed by 3-hydroxyacyl-CoA dehydrogenase / enoyl-CoA hydratase / 3-hydroxybutyryl-CoA epimerase: fadJ; 3-hydroxyacyl-CoA dehydrogenase / enoyl-CoA hydratase / 3-hydroxybutyryl-CoA epimerase / enoyl-CoA isomerase: fadB.
  3-Oxoadipyl-CoA <=> Succinyl-CoA. Succinyl-CoA + Acetyl-CoA <=> CoA + 3-Oxoadipyl-CoA (R00829, EC 2.3.1.16). Catalysed by acetyl-CoA acyltransferase: amad1_09185, fadA, fadI.
  Acetate <=> Acetyl-CoA. ATP + Acetate + CoA <=> AMP + Diphosphate + Acetyl-CoA (R00235, EC 6.2.1.1). Catalysed by acetyl-CoA synthetase: amad1_17525.
  10-Formyltetrahydrofolate <=> 5,10-Methenyltetrahydrofolate. 5,10-Methenyltetrahydrofolate + H2O <=> 10-Formyltetrahydrofolate + H+ (R01655, EC 3.5.4.9). Catalysed by methylenetetrahydrofolate dehydrogenase (NADP+) / methenyltetrahydrofolate cyclohydrolase: amad1_13665.
  5,10-Methenyltetrahydrofolate <=> 5,10-Methylenetetrahydrofolate. 5,10-Methylenetetrahydrofolate + NADP+ <=> 5,10-Methenyltetrahydrofolate + NADPH (R01220, EC 1.5.1.5). Catalysed by methylenetetrahydrofolate dehydrogenase (NADP+) / methenyltetrahydrofolate cyclohydrolase: amad1_13665.
  5,10-Methylenetetrahydrofolate <=> 5-Methyltetrahydrofolate. 5-Methyltetrahydrofolate + NAD+ <=> 5,10-Methylenetetrahydrofolate + NADH + H+ (R07168, EC 1.5.1.54). Catalysed by methylenetetrahydrofolate reductase (NADH): amad1_18295.
  (2R)-3-Sulfolactate <=> 3-Sulfopyruvate. (2R)-3-Sulfolactate + NAD+ <=> 3-Sulfopyruvate + NADH + H+ (R07136, EC 1.1.1.37). Catalysed by malate dehydrogenase: amad1_17410.
  L-Aspartate <=> 4-Phospho-L-aspartate. ATP + L-Aspartate <=> ADP + 4-Phospho-L-aspartate (R00480, EC 2.7.2.4). Catalysed by aspartate kinase: amad1_03665; bifunctional aspartokinase / homoserine dehydrogenase 1: thrA (amad1_15420).
  4-Phospho-L-aspartate <=> L-Aspartate 4-semialdehyde. L-Aspartate 4-semialdehyde + Orthophosphate + NADP+ <=> 4-Phospho-L-aspartate + NADPH + H+ (R02291, EC 1.2.1.11). Catalysed by aspartate-semialdehyde dehydrogenase: amad1_07020, amad1_12670.
  D-Fructose 6-phosphate <=> D-Fructose 1,6-bisphosphate. ATP + D-Fructose 6-phosphate <=> ADP + D-Fructose 1,6-bisphosphate (R00756, EC 2.7.1.11). Catalysed by 6-phosphofructokinase 1: amad1_10520.
  Oxaloacetate <=> Phosphoenolpyruvate. ATP + Oxaloacetate <=> ADP + Phosphoenolpyruvate + CO2 (R00341, EC 4.1.1.49). Catalysed by phosphoenolpyruvate carboxykinase (ATP): amad1_19520.
  (S)-Malate <=> Pyruvate + CO2. (S)-Malate + NADP+ <=> Pyruvate + CO2 + NADPH + H+ (R00216, EC 1.1.1.40). Catalysed by malate dehydrogenase (oxaloacetate-decarboxylating)(NADP+): amad1_18285.
  3-(Methylthio)propanoyl-CoA <=> 3-(Methylthio)acryloyl-CoA. 3-(Methylthio)propanoyl-CoA + Acceptor <=> 3-(Methylthio)acryloyl-CoA + Reduced acceptor (R11130, EC 1.3.99.41). Catalysed by 3-(methylsulfanyl)propanoyl-CoA dehydrogenase: amad1_03410, amad1_09190, amad1_12195.
  Acetaldehyde <=> Acetate. Acetaldehyde + NAD+ + H2O <=> Acetate + NADH + H+ (R00710, EC 1.2.1.3). Catalysed by aldehyde dehydrogenase (NAD+): amad1_02675.
  Acetaldehyde <=> Acetate. Acetaldehyde + NADP+ + H2O <=> Acetate + NADPH + H+ (R00711, EC 1.2.1.-). Catalysed by aldehyde dehydrogenase: amad1_16510.
  Glycolate <=> Glyoxylate. Glycolate + NAD+ <=> Glyoxylate + NADH + H+ (R00717, EC 1.1.1.29). Catalysed by glycerate dehydrogenase: amad1_20025.
  Fumarate + Acetoacetate <=> 4-Fumarylacetoacetate. Acetoacetate + Fumarate <=> 4-Fumarylacetoacetate + H2O (R01364, EC 3.7.1.2). Catalysed by fumarylacetoacetate (FAA) hydrolase: amad1_05560.
  (S)-Malate <=> Glyoxylate. (S)-Malate + CoA <=> Acetyl-CoA + H2O + Glyoxylate (R00472, EC 2.3.3.9). Catalysed by malate synthase: amad1_13965.
  Pyruvate <=> Phosphoenolpyruvate. ATP + Pyruvate <=> ADP + Phosphoenolpyruvate (R00200, EC 2.7.1.40). Catalysed by pyruvate kinase: amad1_12180, amad1_12255, amad1_20340.
  Pyruvate <=> Acetyl-CoA. Pyruvate + CoA + NAD+ <=> Acetyl-CoA + CO2 + NADH + H+ (R00209, EC 1.2.1.104). Catalysed by pyruvate dehydrogenase E1 component: aceE (amad1_14990); dihydrolipoyl dehydrogenase: amad1_05980, amad1_14980; pyruvate dehydrogenase E2 component (dihydrolipoyllysine-residue acetyltransferase): amad1_14985.
  Succinate semialdehyde <=> Succinate. Succinate semialdehyde + NAD+ + H2O <=> Succinate + NADH + H+ (R00713, EC 1.2.1.16). Catalysed by succinate-semialdehyde dehydrogenase / glutarate-semialdehyde dehydrogenase: amad1_19600.
  Succinate semialdehyde <=> Succinate. Succinate semialdehyde + NADP+ + H2O <=> Succinate + NADPH + H+ (R00714, EC 1.2.1.16, 1.2.1.79). Catalysed by succinate-semialdehyde dehydrogenase / glutarate-semialdehyde dehydrogenase: amad1_19600.
  L-Glutamate <=> L-Glutamine. 2 L-Glutamate + NADP+ <=> L-Glutamine + 2-Oxoglutarate + NADPH + H+ (R00114, EC 1.4.1.13). Catalysed by glutamate synthase (NADPH) large chain: gltB; glutamate synthase (NADPH) small chain: gltD.
  L-Glutamate <=> 2-Oxoglutarate. L-Glutamate + NAD+ + H2O <=> 2-Oxoglutarate + Ammonia + NADH + H+ (R00243, EC 1.4.1.2). Catalysed by glutamate dehydrogenase: amad1_10745.
  2-Oxoglutarate <=> Succinyl-CoA. 2-Oxoglutarate + CoA + NAD+ <=> Succinyl-CoA + CO2 + NADH + H+ (R08549, EC 1.2.1.105). Catalysed by 2-oxoglutarate dehydrogenase E1 component: sucA (amad1_10300); dihydrolipoyl dehydrogenase: amad1_05980, amad1_14980; 2-oxoglutarate dehydrogenase E2 component (dihydrolipoamide succinyltransferase): amad1_10305.
  L-Glutamate <=> 4-Aminobutanoate. L-Glutamate <=> 4-Aminobutanoate + CO2 (R00261, EC 4.1.1.15). Catalysed by glutamate decarboxylase: amad1_18420.

The pathway described above: Microbial metabolism in diverse environments - Alteromonas mediterranea DE1
KEGG pathway amaa01120
Class: Pathway map
